Cardiolipin Biosynthesis CL(20:3(11Z,14Z,17Z)/18:0/16:1(9Z)/18:0) (SMP0318620)

Organism: Mus musculus
Category: Metabolite Pathway / Metabolic

Description:
Cardiolipin (CL) is an important component of the inner mitochondrial membrane where it constitutes about 20% of the total lipid composition. It is essential for the optimal function of numerous enzymes that are involved in mitochondrial energy metabolism (Wikipedia). Cardiolipin biosynthesis occurs mainly in the mitochondria, but there also exists an alternative synthesis route for CDP-diacylglycerol that takes place in the endoplasmic reticulum. This second route may supplement this pathway. All membrane-localized enzymes are coloured dark green in the image. First, dihydroxyacetone phosphate (or glycerone phosphate) from glycolysis is used by the cytosolic enzyme glycerol-3-phosphate dehydrogenase [NAD(+)] to synthesize sn-glycerol 3-phosphate. Second, the mitochondrial outer membrane enzyme glycerol-3-phosphate acyltransferase esterifies an acyl-group to the sn-1 position of sn-glycerol 3-phosphate to form 1-acyl-sn-glycerol 3-phosphate (lysophosphatidic acid or LPA). Third, the enzyme 1-acyl-sn-glycerol-3-phosphate acyltransferase converts LPA into phosphatidic acid (PA or 1,2-diacyl-sn-glycerol 3-phosphate) by esterifying an acyl-group to the sn-2 position of the glycerol backbone. PA is then transferred to the inner mitochondrial membrane to continue cardiolipin synthesis. Fourth, magnesium-dependent phosphatidate cytidylyltransferase catalyzes the conversion of PA into CDP-diacylglycerol. Fifth, CDP-diacylglycerol--glycerol-3-phosphate 3-phosphatidyltransferase synthesizes phosphatidylglycerophosphate (PGP). Sixth, phosphatidylglycerophosphatase and protein-tyrosine phosphatase dephosphorylates PGP to form phosphatidylglycerol (PG). Last, cardiolipin synthase catalyzes the synthesis of cardiolipin by transferring a phosphatidyl group from a second CDP-diacylglycerol to PG. It requires a divalent metal cation cofactor.

Reactions among these elements:
1. Dihydroxyacetone phosphate + NADH => Glycerol 3-phosphate + NAD; enzyme: Glycerol-3-phosphate dehydrogenase [NAD(+)], cytoplasmic (Gpd1)

Proteins:
Glycerol-3-phosphate dehydrogenase [NAD(+)], cytoplasmic (Gpd1, P13707); Glycerol-3-phosphate dehydrogenase [NAD(+)], cytoplasmic (Gpd1, Q5DTS5); 1-Acyl-sn-glycerol-3-phosphate acyltransferase epsilon (Agpat5, Q9D1E8); 1-acyl-sn-glycerol-3-phosphate acyltransferase epsilon (Agpat5, Q8CGN6); Phosphatidate cytidylyltransferase 2 (Cds2, Q99L43); Phosphatidate cytidylyltransferase 2 (Cds2, Q6NSU1); CDP-diacylglycerol--glycerol-3-phosphate 3-phosphatidyltransferase, mitochondrial (Pgs1, Q8BHF7); CDP-diacylglycerol--glycerol-3-phosphate 3-phosphatidyltransferase, mitochondrial (Pgs1, Q8R4R7); Phosphatidylglycerophosphatase and protein-tyrosine phosphatase 1 (Ptpmt1, Q66GT5); Phosphatidylglycerophosphatase and protein-tyrosine phosphatase 1 (Ptpmt1, Q9D622); Glycerol-3-phosphate acyltransferase; Cardiolipin synthase

Genes in the diagram:
Gpam, Crls1

Metabolites:
CDP-DG(16:1(9Z)/18:0); Coenzyme A; Cytidine monophosphate; Cytidine triphosphate; Dihydroxyacetone phosphate; Eicosatrienoyl-CoA; Glycerol 3-phosphate; Hydrogen Ion; NAD; NADH; PG(16:0/16:0); Phosphate; Pyrophosphate; Stearoyl-CoA; Water

References:
PMID 3027100, PMID 3755721, PMID 3015943, PMID 1721057, PMID 16682971, PMID 16141072